One subsystem of The Consensus Genome-Scale Metabolic Model of Yeast (vttresearch/Comp2GPR), a genome-scale metabolic model of Saccharomyces cerevisiae S288C: 8 reactions and 74 genes.

1. 1-phosphatidyl-1D-myo-inositol (1-16:0, 2-16:1) transport, ER membrane-nucleus
   1-phosphatidyl-1D-myo-inositol (1-16:0, 2-16:1) [endoplasmic reticulum membrane] <=> 1-phosphatidyl-1D-myo-inositol (1-16:0, 2-16:1) [nucleus]
   Genes: (MCM7 [YBR202W] and MCM2 [YBL023C]) or (DHR2 [YKL078W] and FAL1 [YDR021W]) or (RVB1 [YDR190C] and RVB2 [YPL235W] and SWR1 [YDR334W]) or (MCM3 [YEL032W] and MCM2 [YBL023C]) or (SSL2 [YIL143C] and RAD3 [YER171W]) or (DBP5 [YOR046C] and RAD3 [YER171W]) or (BRR2 [YER172C] and PRP28 [YDR243C]) or (INO80 [YGL150C] and RVB1 [YDR190C]) or (MCM6 [YGL201C] and MCM2 [YBL023C]) or (DBP6 [YNR038W] and DBP9 [YLR276C]) or HRQ1 [YDR291W] or MPH1 [YIR002C] or DED1 [YOR204W] or FUN30 [YAL019W] or SRS2 [YJL092W] or DBP8 [YHR169W] or YRF1-3 [YGR296W] or DBP1 [YPL119C] or HAS1 [YMR290C] or HFM1 [YGL251C] or ROK1 [YGL171W] or SPB4 [YFL002C] or STH1 [YIL126W] or SPF1 [YEL031W] or MAK5 [YBR142W] or SSB1 [YDL229W] or DRS1 [YLL008W] or RAD26 [YJR035W] or DNA2 [YHR164C] or RAD54 [YGL163C] or MCM5 [YLR274W] or PIF1 [YML061C] or KAR2 [YJL034W] or YRF1-6 [YNL339C] or YKU80 [YMR106C] or SUB2 [YDL084W] or SGS1 [YMR190C] or DBP2 [YNL112W] or ECM16 [YMR128W] or DBP3 [YGL078C] or CHL1 [YPL008W] or YRF1-2 [YER190W] or HMI1 [YOL095C] or DBP7 [YKR024C] or PRP22 [YER013W] or PRP16 [YKR086W] or YRF1-5 [YLR467W] or PRP43 [YGL120C] or MCM4 [YPR019W] or RDH54 [YBR073W] or CDC48 [YDL126C] or PRP2 [YNR011C] or YRF1-4 [YLR466W] or MTR4 [YJL050W] or YKU70 [YMR284W] or YRF1-7 [YPL283C] or HCA4 [YJL033W] or RRM3 [YHR031C] or YRF1-1 [YDR545W] or DBP10 [YDL031W] or SSB2 [YNL209W] or YRF1-8 [YOR396W] or RRP3 [YHR065C] or YFL066C or PRP5 [YBR237W] or HCS1 [YKL017C] or MRH4 [YGL064C]

2. 1-phosphatidyl-1D-myo-inositol (1-16:1, 2-16:1) transport, ER membrane-nucleus
   1-phosphatidyl-1D-myo-inositol (1-16:1, 2-16:1) [endoplasmic reticulum membrane] <=> 1-phosphatidyl-1D-myo-inositol (1-16:1, 2-16:1) [nucleus]
   Genes: (MCM7 [YBR202W] and MCM2 [YBL023C]) or (DHR2 [YKL078W] and FAL1 [YDR021W]) or (RVB1 [YDR190C] and RVB2 [YPL235W] and SWR1 [YDR334W]) or (MCM3 [YEL032W] and MCM2 [YBL023C]) or (SSL2 [YIL143C] and RAD3 [YER171W]) or (DBP5 [YOR046C] and RAD3 [YER171W]) or (BRR2 [YER172C] and PRP28 [YDR243C]) or (INO80 [YGL150C] and RVB1 [YDR190C]) or (MCM6 [YGL201C] and MCM2 [YBL023C]) or (DBP6 [YNR038W] and DBP9 [YLR276C]) or HRQ1 [YDR291W] or MPH1 [YIR002C] or DED1 [YOR204W] or FUN30 [YAL019W] or SRS2 [YJL092W] or DBP8 [YHR169W] or YRF1-3 [YGR296W] or DBP1 [YPL119C] or HAS1 [YMR290C] or HFM1 [YGL251C] or ROK1 [YGL171W] or SPB4 [YFL002C] or STH1 [YIL126W] or SPF1 [YEL031W] or MAK5 [YBR142W] or SSB1 [YDL229W] or DRS1 [YLL008W] or RAD26 [YJR035W] or DNA2 [YHR164C] or RAD54 [YGL163C] or MCM5 [YLR274W] or PIF1 [YML061C] or KAR2 [YJL034W] or YRF1-6 [YNL339C] or YKU80 [YMR106C] or SUB2 [YDL084W] or SGS1 [YMR190C] or DBP2 [YNL112W] or ECM16 [YMR128W] or DBP3 [YGL078C] or CHL1 [YPL008W] or YRF1-2 [YER190W] or HMI1 [YOL095C] or DBP7 [YKR024C] or PRP22 [YER013W] or PRP16 [YKR086W] or YRF1-5 [YLR467W] or PRP43 [YGL120C] or MCM4 [YPR019W] or RDH54 [YBR073W] or CDC48 [YDL126C] or PRP2 [YNR011C] or YRF1-4 [YLR466W] or MTR4 [YJL050W] or YKU70 [YMR284W] or YRF1-7 [YPL283C] or HCA4 [YJL033W] or RRM3 [YHR031C] or YRF1-1 [YDR545W] or DBP10 [YDL031W] or SSB2 [YNL209W] or YRF1-8 [YOR396W] or RRP3 [YHR065C] or YFL066C or PRP5 [YBR237W] or HCS1 [YKL017C] or MRH4 [YGL064C]

3. 1-phosphatidyl-1D-myo-inositol (1-18:0, 2-16:1) transport, ER membrane-nucleus
   1-phosphatidyl-1D-myo-inositol (1-18:0, 2-16:1) [endoplasmic reticulum membrane] <=> 1-phosphatidyl-1D-myo-inositol (1-18:0, 2-16:1) [nucleus]
   Genes: (MCM7 [YBR202W] and MCM2 [YBL023C]) or (DHR2 [YKL078W] and FAL1 [YDR021W]) or (RVB1 [YDR190C] and RVB2 [YPL235W] and SWR1 [YDR334W]) or (MCM3 [YEL032W] and MCM2 [YBL023C]) or (SSL2 [YIL143C] and RAD3 [YER171W]) or (DBP5 [YOR046C] and RAD3 [YER171W]) or (BRR2 [YER172C] and PRP28 [YDR243C]) or (INO80 [YGL150C] and RVB1 [YDR190C]) or (MCM6 [YGL201C] and MCM2 [YBL023C]) or (DBP6 [YNR038W] and DBP9 [YLR276C]) or HRQ1 [YDR291W] or MPH1 [YIR002C] or DED1 [YOR204W] or FUN30 [YAL019W] or SRS2 [YJL092W] or DBP8 [YHR169W] or YRF1-3 [YGR296W] or DBP1 [YPL119C] or HAS1 [YMR290C] or HFM1 [YGL251C] or ROK1 [YGL171W] or SPB4 [YFL002C] or STH1 [YIL126W] or SPF1 [YEL031W] or MAK5 [YBR142W] or SSB1 [YDL229W] or DRS1 [YLL008W] or RAD26 [YJR035W] or DNA2 [YHR164C] or RAD54 [YGL163C] or MCM5 [YLR274W] or PIF1 [YML061C] or KAR2 [YJL034W] or YRF1-6 [YNL339C] or YKU80 [YMR106C] or SUB2 [YDL084W] or SGS1 [YMR190C] or DBP2 [YNL112W] or ECM16 [YMR128W] or DBP3 [YGL078C] or CHL1 [YPL008W] or YRF1-2 [YER190W] or HMI1 [YOL095C] or DBP7 [YKR024C] or PRP22 [YER013W] or PRP16 [YKR086W] or YRF1-5 [YLR467W] or PRP43 [YGL120C] or MCM4 [YPR019W] or RDH54 [YBR073W] or CDC48 [YDL126C] or PRP2 [YNR011C] or YRF1-4 [YLR466W] or MTR4 [YJL050W] or YKU70 [YMR284W] or YRF1-7 [YPL283C] or HCA4 [YJL033W] or RRM3 [YHR031C] or YRF1-1 [YDR545W] or DBP10 [YDL031W] or SSB2 [YNL209W] or YRF1-8 [YOR396W] or RRP3 [YHR065C] or YFL066C or PRP5 [YBR237W] or HCS1 [YKL017C] or MRH4 [YGL064C]

4. 1-phosphatidyl-1D-myo-inositol (1-18:1, 2-16:1) transport, ER membrane-nucleus
   1-phosphatidyl-1D-myo-inositol (1-18:1, 2-16:1) [endoplasmic reticulum membrane] <=> 1-phosphatidyl-1D-myo-inositol (1-18:1, 2-16:1) [nucleus]
   Genes: (MCM7 [YBR202W] and MCM2 [YBL023C]) or (DHR2 [YKL078W] and FAL1 [YDR021W]) or (RVB1 [YDR190C] and RVB2 [YPL235W] and SWR1 [YDR334W]) or (MCM3 [YEL032W] and MCM2 [YBL023C]) or (SSL2 [YIL143C] and RAD3 [YER171W]) or (DBP5 [YOR046C] and RAD3 [YER171W]) or (BRR2 [YER172C] and PRP28 [YDR243C]) or (INO80 [YGL150C] and RVB1 [YDR190C]) or (MCM6 [YGL201C] and MCM2 [YBL023C]) or (DBP6 [YNR038W] and DBP9 [YLR276C]) or HRQ1 [YDR291W] or MPH1 [YIR002C] or DED1 [YOR204W] or FUN30 [YAL019W] or SRS2 [YJL092W] or DBP8 [YHR169W] or YRF1-3 [YGR296W] or DBP1 [YPL119C] or HAS1 [YMR290C] or HFM1 [YGL251C] or ROK1 [YGL171W] or SPB4 [YFL002C] or STH1 [YIL126W] or SPF1 [YEL031W] or MAK5 [YBR142W] or SSB1 [YDL229W] or DRS1 [YLL008W] or RAD26 [YJR035W] or DNA2 [YHR164C] or RAD54 [YGL163C] or MCM5 [YLR274W] or PIF1 [YML061C] or KAR2 [YJL034W] or YRF1-6 [YNL339C] or YKU80 [YMR106C] or SUB2 [YDL084W] or SGS1 [YMR190C] or DBP2 [YNL112W] or ECM16 [YMR128W] or DBP3 [YGL078C] or CHL1 [YPL008W] or YRF1-2 [YER190W] or HMI1 [YOL095C] or DBP7 [YKR024C] or PRP22 [YER013W] or PRP16 [YKR086W] or YRF1-5 [YLR467W] or PRP43 [YGL120C] or MCM4 [YPR019W] or RDH54 [YBR073W] or CDC48 [YDL126C] or PRP2 [YNR011C] or YRF1-4 [YLR466W] or MTR4 [YJL050W] or YKU70 [YMR284W] or YRF1-7 [YPL283C] or HCA4 [YJL033W] or RRM3 [YHR031C] or YRF1-1 [YDR545W] or DBP10 [YDL031W] or SSB2 [YNL209W] or YRF1-8 [YOR396W] or RRP3 [YHR065C] or YFL066C or PRP5 [YBR237W] or HCS1 [YKL017C] or MRH4 [YGL064C]

5. 1-phosphatidyl-1D-myo-inositol (1-16:0, 2-18:1) transport, ER membrane-nucleus
   1-phosphatidyl-1D-myo-inositol (1-16:0, 2-18:1) [endoplasmic reticulum membrane] <=> 1-phosphatidyl-1D-myo-inositol (1-16:0, 2-18:1) [nucleus]
   Genes: (MCM7 [YBR202W] and MCM2 [YBL023C]) or (DHR2 [YKL078W] and FAL1 [YDR021W]) or (RVB1 [YDR190C] and RVB2 [YPL235W] and SWR1 [YDR334W]) or (MCM3 [YEL032W] and MCM2 [YBL023C]) or (SSL2 [YIL143C] and RAD3 [YER171W]) or (DBP5 [YOR046C] and RAD3 [YER171W]) or (BRR2 [YER172C] and PRP28 [YDR243C]) or (INO80 [YGL150C] and RVB1 [YDR190C]) or (MCM6 [YGL201C] and MCM2 [YBL023C]) or (DBP6 [YNR038W] and DBP9 [YLR276C]) or HRQ1 [YDR291W] or MPH1 [YIR002C] or DED1 [YOR204W] or FUN30 [YAL019W] or SRS2 [YJL092W] or DBP8 [YHR169W] or YRF1-3 [YGR296W] or DBP1 [YPL119C] or HAS1 [YMR290C] or HFM1 [YGL251C] or ROK1 [YGL171W] or SPB4 [YFL002C] or STH1 [YIL126W] or SPF1 [YEL031W] or MAK5 [YBR142W] or SSB1 [YDL229W] or DRS1 [YLL008W] or RAD26 [YJR035W] or DNA2 [YHR164C] or RAD54 [YGL163C] or MCM5 [YLR274W] or PIF1 [YML061C] or KAR2 [YJL034W] or YRF1-6 [YNL339C] or YKU80 [YMR106C] or SUB2 [YDL084W] or SGS1 [YMR190C] or DBP2 [YNL112W] or ECM16 [YMR128W] or DBP3 [YGL078C] or CHL1 [YPL008W] or YRF1-2 [YER190W] or HMI1 [YOL095C] or DBP7 [YKR024C] or PRP22 [YER013W] or PRP16 [YKR086W] or YRF1-5 [YLR467W] or PRP43 [YGL120C] or MCM4 [YPR019W] or RDH54 [YBR073W] or CDC48 [YDL126C] or PRP2 [YNR011C] or YRF1-4 [YLR466W] or MTR4 [YJL050W] or YKU70 [YMR284W] or YRF1-7 [YPL283C] or HCA4 [YJL033W] or RRM3 [YHR031C] or YRF1-1 [YDR545W] or DBP10 [YDL031W] or SSB2 [YNL209W] or YRF1-8 [YOR396W] or RRP3 [YHR065C] or YFL066C or PRP5 [YBR237W] or HCS1 [YKL017C] or MRH4 [YGL064C]

6. 1-phosphatidyl-1D-myo-inositol (1-16:1, 2-18:1) transport, ER membrane-nucleus
   1-phosphatidyl-1D-myo-inositol (1-16:1, 2-18:1) [endoplasmic reticulum membrane] <=> 1-phosphatidyl-1D-myo-inositol (1-16:1, 2-18:1) [nucleus]
   Genes: (MCM7 [YBR202W] and MCM2 [YBL023C]) or (DHR2 [YKL078W] and FAL1 [YDR021W]) or (RVB1 [YDR190C] and RVB2 [YPL235W] and SWR1 [YDR334W]) or (MCM3 [YEL032W] and MCM2 [YBL023C]) or (SSL2 [YIL143C] and RAD3 [YER171W]) or (DBP5 [YOR046C] and RAD3 [YER171W]) or (BRR2 [YER172C] and PRP28 [YDR243C]) or (INO80 [YGL150C] and RVB1 [YDR190C]) or (MCM6 [YGL201C] and MCM2 [YBL023C]) or (DBP6 [YNR038W] and DBP9 [YLR276C]) or HRQ1 [YDR291W] or MPH1 [YIR002C] or DED1 [YOR204W] or FUN30 [YAL019W] or SRS2 [YJL092W] or DBP8 [YHR169W] or YRF1-3 [YGR296W] or DBP1 [YPL119C] or HAS1 [YMR290C] or HFM1 [YGL251C] or ROK1 [YGL171W] or SPB4 [YFL002C] or STH1 [YIL126W] or SPF1 [YEL031W] or MAK5 [YBR142W] or SSB1 [YDL229W] or DRS1 [YLL008W] or RAD26 [YJR035W] or DNA2 [YHR164C] or RAD54 [YGL163C] or MCM5 [YLR274W] or PIF1 [YML061C] or KAR2 [YJL034W] or YRF1-6 [YNL339C] or YKU80 [YMR106C] or SUB2 [YDL084W] or SGS1 [YMR190C] or DBP2 [YNL112W] or ECM16 [YMR128W] or DBP3 [YGL078C] or CHL1 [YPL008W] or YRF1-2 [YER190W] or HMI1 [YOL095C] or DBP7 [YKR024C] or PRP22 [YER013W] or PRP16 [YKR086W] or YRF1-5 [YLR467W] or PRP43 [YGL120C] or MCM4 [YPR019W] or RDH54 [YBR073W] or CDC48 [YDL126C] or PRP2 [YNR011C] or YRF1-4 [YLR466W] or MTR4 [YJL050W] or YKU70 [YMR284W] or YRF1-7 [YPL283C] or HCA4 [YJL033W] or RRM3 [YHR031C] or YRF1-1 [YDR545W] or DBP10 [YDL031W] or SSB2 [YNL209W] or YRF1-8 [YOR396W] or RRP3 [YHR065C] or YFL066C or PRP5 [YBR237W] or HCS1 [YKL017C] or MRH4 [YGL064C]

7. 1-phosphatidyl-1D-myo-inositol (1-18:0, 2-18:1) transport, ER membrane-nucleus
   1-phosphatidyl-1D-myo-inositol (1-18:0, 2-18:1) [endoplasmic reticulum membrane] <=> 1-phosphatidyl-1D-myo-inositol (1-18:0, 2-18:1) [nucleus]
   Genes: (MCM7 [YBR202W] and MCM2 [YBL023C]) or (DHR2 [YKL078W] and FAL1 [YDR021W]) or (RVB1 [YDR190C] and RVB2 [YPL235W] and SWR1 [YDR334W]) or (MCM3 [YEL032W] and MCM2 [YBL023C]) or (SSL2 [YIL143C] and RAD3 [YER171W]) or (DBP5 [YOR046C] and RAD3 [YER171W]) or (BRR2 [YER172C] and PRP28 [YDR243C]) or (INO80 [YGL150C] and RVB1 [YDR190C]) or (MCM6 [YGL201C] and MCM2 [YBL023C]) or (DBP6 [YNR038W] and DBP9 [YLR276C]) or HRQ1 [YDR291W] or MPH1 [YIR002C] or DED1 [YOR204W] or FUN30 [YAL019W] or SRS2 [YJL092W] or DBP8 [YHR169W] or YRF1-3 [YGR296W] or DBP1 [YPL119C] or HAS1 [YMR290C] or HFM1 [YGL251C] or ROK1 [YGL171W] or SPB4 [YFL002C] or STH1 [YIL126W] or SPF1 [YEL031W] or MAK5 [YBR142W] or SSB1 [YDL229W] or DRS1 [YLL008W] or RAD26 [YJR035W] or DNA2 [YHR164C] or RAD54 [YGL163C] or MCM5 [YLR274W] or PIF1 [YML061C] or KAR2 [YJL034W] or YRF1-6 [YNL339C] or YKU80 [YMR106C] or SUB2 [YDL084W] or SGS1 [YMR190C] or DBP2 [YNL112W] or ECM16 [YMR128W] or DBP3 [YGL078C] or CHL1 [YPL008W] or YRF1-2 [YER190W] or HMI1 [YOL095C] or DBP7 [YKR024C] or PRP22 [YER013W] or PRP16 [YKR086W] or YRF1-5 [YLR467W] or PRP43 [YGL120C] or MCM4 [YPR019W] or RDH54 [YBR073W] or CDC48 [YDL126C] or PRP2 [YNR011C] or YRF1-4 [YLR466W] or MTR4 [YJL050W] or YKU70 [YMR284W] or YRF1-7 [YPL283C] or HCA4 [YJL033W] or RRM3 [YHR031C] or YRF1-1 [YDR545W] or DBP10 [YDL031W] or SSB2 [YNL209W] or YRF1-8 [YOR396W] or RRP3 [YHR065C] or YFL066C or PRP5 [YBR237W] or HCS1 [YKL017C] or MRH4 [YGL064C]

8. 1-phosphatidyl-1D-myo-inositol (1-18:1, 2-18:1) transport, ER membrane-nucleus
   1-phosphatidyl-1D-myo-inositol (1-18:1, 2-18:1) [endoplasmic reticulum membrane] <=> 1-phosphatidyl-1D-myo-inositol (1-18:1, 2-18:1) [nucleus]
   Genes: (MCM7 [YBR202W] and MCM2 [YBL023C]) or (DHR2 [YKL078W] and FAL1 [YDR021W]) or (RVB1 [YDR190C] and RVB2 [YPL235W] and SWR1 [YDR334W]) or (MCM3 [YEL032W] and MCM2 [YBL023C]) or (SSL2 [YIL143C] and RAD3 [YER171W]) or (DBP5 [YOR046C] and RAD3 [YER171W]) or (BRR2 [YER172C] and PRP28 [YDR243C]) or (INO80 [YGL150C] and RVB1 [YDR190C]) or (MCM6 [YGL201C] and MCM2 [YBL023C]) or (DBP6 [YNR038W] and DBP9 [YLR276C]) or HRQ1 [YDR291W] or MPH1 [YIR002C] or DED1 [YOR204W] or FUN30 [YAL019W] or SRS2 [YJL092W] or DBP8 [YHR169W] or YRF1-3 [YGR296W] or DBP1 [YPL119C] or HAS1 [YMR290C] or HFM1 [YGL251C] or ROK1 [YGL171W] or SPB4 [YFL002C] or STH1 [YIL126W] or SPF1 [YEL031W] or MAK5 [YBR142W] or SSB1 [YDL229W] or DRS1 [YLL008W] or RAD26 [YJR035W] or DNA2 [YHR164C] or RAD54 [YGL163C] or MCM5 [YLR274W] or PIF1 [YML061C] or KAR2 [YJL034W] or YRF1-6 [YNL339C] or YKU80 [YMR106C] or SUB2 [YDL084W] or SGS1 [YMR190C] or DBP2 [YNL112W] or ECM16 [YMR128W] or DBP3 [YGL078C] or CHL1 [YPL008W] or YRF1-2 [YER190W] or HMI1 [YOL095C] or DBP7 [YKR024C] or PRP22 [YER013W] or PRP16 [YKR086W] or YRF1-5 [YLR467W] or PRP43 [YGL120C] or MCM4 [YPR019W] or RDH54 [YBR073W] or CDC48 [YDL126C] or PRP2 [YNR011C] or YRF1-4 [YLR466W] or MTR4 [YJL050W] or YKU70 [YMR284W] or YRF1-7 [YPL283C] or HCA4 [YJL033W] or RRM3 [YHR031C] or YRF1-1 [YDR545W] or DBP10 [YDL031W] or SSB2 [YNL209W] or YRF1-8 [YOR396W] or RRP3 [YHR065C] or YFL066C or PRP5 [YBR237W] or HCS1 [YKL017C] or MRH4 [YGL064C]

Subsystem: Transport [erm, n]